Mus musculus (SchroederLabWSU/ecMMU1868-TPS): Drug metabolism (part 5 of 9)
Organism: Mus musculus
1421 reactions and 65 genes.

- Proton + Nicotinamide Adenine Dinucleotide Phosphate - Reduced + Oxygen + simvastatin lactone form -> 6'-beta-hydroxy simvastatin lactone + Water + Nicotinamide Adenine Dinucleotide Phosphate in the endoplasmic_reticulum. Oxidation of simvastatin to 6-beta-hydroxy simvastatin, encoded by Cyp3a13.
- Proton + Nicotinamide Adenine Dinucleotide Phosphate - Reduced + Oxygen + simvastatin lactone form -> 6'-beta-hydroxy simvastatin lactone + Water + Nicotinamide Adenine Dinucleotide Phosphate in the endoplasmic_reticulum. Oxidation of simvastatin to 6-beta-hydroxy simvastatin, encoded by Cyp3a16.
- Proton + Nicotinamide Adenine Dinucleotide Phosphate - Reduced + Oxygen + simvastatin lactone form -> 6'-beta-hydroxy simvastatin lactone + Water + Nicotinamide Adenine Dinucleotide Phosphate in the endoplasmic_reticulum. Oxidation of simvastatin to 6-beta-hydroxy simvastatin, encoded by Cyp3a44.
- Proton + Nicotinamide Adenine Dinucleotide Phosphate - Reduced + Oxygen + simvastatin lactone form -> 6'-beta-hydroxy simvastatin lactone + Water + Nicotinamide Adenine Dinucleotide Phosphate in the endoplasmic_reticulum. Oxidation of simvastatin to 6-beta-hydroxy simvastatin, encoded by Cyp3a11.
- Proton + Nicotinamide Adenine Dinucleotide Phosphate - Reduced + Oxygen + simvastatin lactone form -> 6'-beta-hydroxy simvastatin lactone + Water + Nicotinamide Adenine Dinucleotide Phosphate in the endoplasmic_reticulum. Oxidation of simvastatin to 6-beta-hydroxy simvastatin, encoded by Cyp3a59.
- Proton + Nicotinamide Adenine Dinucleotide Phosphate - Reduced + Oxygen + simvastatin lactone form -> 6'-beta-hydroxy simvastatin lactone + Water + Nicotinamide Adenine Dinucleotide Phosphate in the endoplasmic_reticulum. Oxidation of simvastatin to 6-beta-hydroxy simvastatin, encoded by Cyp3a57.
- Proton + Nicotinamide Adenine Dinucleotide Phosphate - Reduced + Oxygen + simvastatin lactone form -> 6'-beta-hydroxy simvastatin lactone + Water + Nicotinamide Adenine Dinucleotide Phosphate in the endoplasmic_reticulum. Oxidation of simvastatin to 6-beta-hydroxy simvastatin, encoded by Cyp3a41b.
- Proton + Nicotinamide Adenine Dinucleotide Phosphate - Reduced + Oxygen + simvastatin lactone form -> 6'-beta-hydroxy simvastatin lactone + Water + Nicotinamide Adenine Dinucleotide Phosphate in the endoplasmic_reticulum. Oxidation of simvastatin to 6-beta-hydroxy simvastatin, encoded by Cyp3a41a.
- Proton + Nicotinamide Adenine Dinucleotide Phosphate - Reduced + Oxygen + simvastatin lactone form -> 6'-exomethylene-simvastatin-lactone form + 2 Water + Nicotinamide Adenine Dinucleotide Phosphate in the endoplasmic_reticulum. Oxidation of simvastatin to 6-exomethylene lactone form, encoded by Cyp3a25.
- 6'-exomethylene-simvastatin-lactone form + Nicotinamide Adenine Dinucleotide Phosphate - Reduced + 2 Oxygen -> 6'-beta-carboxy-simvastatin-lactone form + Hydrogen Peroxide + Nicotinamide Adenine Dinucleotide Phosphate in the endoplasmic_reticulum. Oxidation of 6-exomethylene simvastatin to 6-beta-hydroxy carboxy simvastatin lactone form, encoded by Cyp3a25.
- 6'-beta-carboxy-simvastatin-lactone form [endoplasmic_reticulum] -> 6'-beta-carboxy-simvastatin-lactone form [cytoplasm]. 6CSMVitr (reversible), no gene assigned.
- 6'-beta-carboxy-simvastatin-lactone form + Water -> 6'-beta-carboxy-simvastatin-acid form + Proton in the cytoplasm. Conversion of 6-beta-carboxy simvastatin lactone to acid form, encoded by Pon3.
- 6'-beta-carboxy-simvastatin-acid form [cytoplasm] + Adenosine Triphosphate [cytoplasm] + Water [cytoplasm] -> 6'-beta-carboxy-simvastatin-acid form [extracellular] + Adenosine Diphosphate [cytoplasm] + Proton [cytoplasm] + Orthophosphate [cytoplasm]. Efflux of 6-beta-carboxy-simvastatin-acid form into bile, no gene assigned.
- 6'-beta-carboxy-simvastatin-lactone form [cytoplasm] -> 6'-beta-carboxy-simvastatin-lactone form [endoplasmic_reticulum]. 6CSMVitr, no gene assigned.
- 6'-exomethylene-simvastatin-lactone form + Nicotinamide Adenine Dinucleotide Phosphate - Reduced + 2 Oxygen -> 6'-beta-carboxy-simvastatin-lactone form + Hydrogen Peroxide + Nicotinamide Adenine Dinucleotide Phosphate in the endoplasmic_reticulum. Oxidation of 6-exomethylene simvastatin to 6-beta-hydroxy carboxy simvastatin lactone form, encoded by Cyp2c38.
- 6'-exomethylene-simvastatin-lactone form + Nicotinamide Adenine Dinucleotide Phosphate - Reduced + 2 Oxygen -> 6'-beta-carboxy-simvastatin-lactone form + Hydrogen Peroxide + Nicotinamide Adenine Dinucleotide Phosphate in the endoplasmic_reticulum. Oxidation of 6-exomethylene simvastatin to 6-beta-hydroxy carboxy simvastatin lactone form, encoded by Cyp2c29.
- 6'-exomethylene-simvastatin-lactone form + Nicotinamide Adenine Dinucleotide Phosphate - Reduced + 2 Oxygen -> 6'-beta-carboxy-simvastatin-lactone form + Hydrogen Peroxide + Nicotinamide Adenine Dinucleotide Phosphate in the endoplasmic_reticulum. Oxidation of 6-exomethylene simvastatin to 6-beta-hydroxy carboxy simvastatin lactone form, encoded by Cyp2c39.
- 6'-exomethylene-simvastatin-lactone form + Nicotinamide Adenine Dinucleotide Phosphate - Reduced + 2 Oxygen -> 6'-beta-carboxy-simvastatin-lactone form + Hydrogen Peroxide + Nicotinamide Adenine Dinucleotide Phosphate in the endoplasmic_reticulum. Oxidation of 6-exomethylene simvastatin to 6-beta-hydroxy carboxy simvastatin lactone form, encoded by Cyp2d22.
- 6'-exomethylene-simvastatin-lactone form + Nicotinamide Adenine Dinucleotide Phosphate - Reduced + 2 Oxygen -> 6'-beta-carboxy-simvastatin-lactone form + Hydrogen Peroxide + Nicotinamide Adenine Dinucleotide Phosphate in the endoplasmic_reticulum. Oxidation of 6-exomethylene simvastatin to 6-beta-hydroxy carboxy simvastatin lactone form, encoded by Cyp3a13.
- 6'-exomethylene-simvastatin-lactone form + Nicotinamide Adenine Dinucleotide Phosphate - Reduced + 2 Oxygen -> 6'-beta-carboxy-simvastatin-lactone form + Hydrogen Peroxide + Nicotinamide Adenine Dinucleotide Phosphate in the endoplasmic_reticulum. Oxidation of 6-exomethylene simvastatin to 6-beta-hydroxy carboxy simvastatin lactone form, encoded by Cyp3a16.
- 6'-exomethylene-simvastatin-lactone form + Nicotinamide Adenine Dinucleotide Phosphate - Reduced + 2 Oxygen -> 6'-beta-carboxy-simvastatin-lactone form + Hydrogen Peroxide + Nicotinamide Adenine Dinucleotide Phosphate in the endoplasmic_reticulum. Oxidation of 6-exomethylene simvastatin to 6-beta-hydroxy carboxy simvastatin lactone form, encoded by Cyp3a44.
- 6'-exomethylene-simvastatin-lactone form + Nicotinamide Adenine Dinucleotide Phosphate - Reduced + 2 Oxygen -> 6'-beta-carboxy-simvastatin-lactone form + Hydrogen Peroxide + Nicotinamide Adenine Dinucleotide Phosphate in the endoplasmic_reticulum. Oxidation of 6-exomethylene simvastatin to 6-beta-hydroxy carboxy simvastatin lactone form, encoded by Cyp3a11.
- 6'-exomethylene-simvastatin-lactone form + Nicotinamide Adenine Dinucleotide Phosphate - Reduced + 2 Oxygen -> 6'-beta-carboxy-simvastatin-lactone form + Hydrogen Peroxide + Nicotinamide Adenine Dinucleotide Phosphate in the endoplasmic_reticulum. Oxidation of 6-exomethylene simvastatin to 6-beta-hydroxy carboxy simvastatin lactone form, encoded by Cyp3a59.
- 6'-exomethylene-simvastatin-lactone form + Nicotinamide Adenine Dinucleotide Phosphate - Reduced + 2 Oxygen -> 6'-beta-carboxy-simvastatin-lactone form + Hydrogen Peroxide + Nicotinamide Adenine Dinucleotide Phosphate in the endoplasmic_reticulum. Oxidation of 6-exomethylene simvastatin to 6-beta-hydroxy carboxy simvastatin lactone form, encoded by Cyp3a57.
- 6'-exomethylene-simvastatin-lactone form + Nicotinamide Adenine Dinucleotide Phosphate - Reduced + 2 Oxygen -> 6'-beta-carboxy-simvastatin-lactone form + Hydrogen Peroxide + Nicotinamide Adenine Dinucleotide Phosphate in the endoplasmic_reticulum. Oxidation of 6-exomethylene simvastatin to 6-beta-hydroxy carboxy simvastatin lactone form, encoded by Cyp3a41b.
- 6'-exomethylene-simvastatin-lactone form + Nicotinamide Adenine Dinucleotide Phosphate - Reduced + 2 Oxygen -> 6'-beta-carboxy-simvastatin-lactone form + Hydrogen Peroxide + Nicotinamide Adenine Dinucleotide Phosphate in the endoplasmic_reticulum. Oxidation of 6-exomethylene simvastatin to 6-beta-hydroxy carboxy simvastatin lactone form, encoded by Cyp3a41a.
- 6'-exomethylene-simvastatin-lactone form + Water + Proton + Nicotinamide Adenine Dinucleotide Phosphate - Reduced + Oxygen -> 6'-beta-hydroxy-methyl-simvastatin-lactone form + Hydrogen Peroxide + Nicotinamide Adenine Dinucleotide Phosphate in the endoplasmic_reticulum. Oxidation of 6-exomethylene simvastatin to 6-beta-hydroxy methyl simvastatin, encoded by Cyp3a25.
- 6'-beta-hydroxy-methyl-simvastatin-lactone form [endoplasmic_reticulum] -> 6'-beta-hydroxy-methyl-simvastatin-lactone form [cytoplasm]. 6HMSMVitr (reversible), no gene assigned.
- 6'-beta-hydroxy-methyl-simvastatin-lactone form + Water -> 6'-beta-hydroxy-methyl-simvastatin-acid form + Proton in the cytoplasm. Conversion of 6-beta-hydroxy-methyl simvastatin lactone to acid form, encoded by Pon3.
- 6'-beta-hydroxy-methyl-simvastatin-acid form [cytoplasm] + Adenosine Triphosphate [cytoplasm] + Water [cytoplasm] -> 6'-beta-hydroxy-methyl-simvastatin-acid form [extracellular] + Adenosine Diphosphate [cytoplasm] + Proton [cytoplasm] + Orthophosphate [cytoplasm]. Efflux of 6-beta-hydroxy-methyl-simvastatin-acid into bile, no gene assigned.
- 6'-beta-hydroxy-methyl-simvastatin-lactone form [cytoplasm] -> 6'-beta-hydroxy-methyl-simvastatin-lactone form [endoplasmic_reticulum]. 6HMSMVitr, no gene assigned.
- 6'-exomethylene-simvastatin-lactone form + Water + Proton + Nicotinamide Adenine Dinucleotide Phosphate - Reduced + Oxygen -> 6'-beta-hydroxy-methyl-simvastatin-lactone form + Hydrogen Peroxide + Nicotinamide Adenine Dinucleotide Phosphate in the endoplasmic_reticulum. Oxidation of 6-exomethylene simvastatin to 6-beta-hydroxy methyl simvastatin, encoded by Cyp2c38.
- 6'-exomethylene-simvastatin-lactone form + Water + Proton + Nicotinamide Adenine Dinucleotide Phosphate - Reduced + Oxygen -> 6'-beta-hydroxy-methyl-simvastatin-lactone form + Hydrogen Peroxide + Nicotinamide Adenine Dinucleotide Phosphate in the endoplasmic_reticulum. Oxidation of 6-exomethylene simvastatin to 6-beta-hydroxy methyl simvastatin, encoded by Cyp2c29.
- 6'-exomethylene-simvastatin-lactone form + Water + Proton + Nicotinamide Adenine Dinucleotide Phosphate - Reduced + Oxygen -> 6'-beta-hydroxy-methyl-simvastatin-lactone form + Hydrogen Peroxide + Nicotinamide Adenine Dinucleotide Phosphate in the endoplasmic_reticulum. Oxidation of 6-exomethylene simvastatin to 6-beta-hydroxy methyl simvastatin, encoded by Cyp2c39.
- 6'-exomethylene-simvastatin-lactone form + Water + Proton + Nicotinamide Adenine Dinucleotide Phosphate - Reduced + Oxygen -> 6'-beta-hydroxy-methyl-simvastatin-lactone form + Hydrogen Peroxide + Nicotinamide Adenine Dinucleotide Phosphate in the endoplasmic_reticulum. Oxidation of 6-exomethylene simvastatin to 6-beta-hydroxy methyl simvastatin, encoded by Cyp2d22.
- 6'-exomethylene-simvastatin-lactone form + Water + Proton + Nicotinamide Adenine Dinucleotide Phosphate - Reduced + Oxygen -> 6'-beta-hydroxy-methyl-simvastatin-lactone form + Hydrogen Peroxide + Nicotinamide Adenine Dinucleotide Phosphate in the endoplasmic_reticulum. Oxidation of 6-exomethylene simvastatin to 6-beta-hydroxy methyl simvastatin, encoded by Cyp3a13.
- 6'-exomethylene-simvastatin-lactone form + Water + Proton + Nicotinamide Adenine Dinucleotide Phosphate - Reduced + Oxygen -> 6'-beta-hydroxy-methyl-simvastatin-lactone form + Hydrogen Peroxide + Nicotinamide Adenine Dinucleotide Phosphate in the endoplasmic_reticulum. Oxidation of 6-exomethylene simvastatin to 6-beta-hydroxy methyl simvastatin, encoded by Cyp3a16.
- 6'-exomethylene-simvastatin-lactone form + Water + Proton + Nicotinamide Adenine Dinucleotide Phosphate - Reduced + Oxygen -> 6'-beta-hydroxy-methyl-simvastatin-lactone form + Hydrogen Peroxide + Nicotinamide Adenine Dinucleotide Phosphate in the endoplasmic_reticulum. Oxidation of 6-exomethylene simvastatin to 6-beta-hydroxy methyl simvastatin, encoded by Cyp3a44.
- 6'-exomethylene-simvastatin-lactone form + Water + Proton + Nicotinamide Adenine Dinucleotide Phosphate - Reduced + Oxygen -> 6'-beta-hydroxy-methyl-simvastatin-lactone form + Hydrogen Peroxide + Nicotinamide Adenine Dinucleotide Phosphate in the endoplasmic_reticulum. Oxidation of 6-exomethylene simvastatin to 6-beta-hydroxy methyl simvastatin, encoded by Cyp3a11.
- 6'-exomethylene-simvastatin-lactone form + Water + Proton + Nicotinamide Adenine Dinucleotide Phosphate - Reduced + Oxygen -> 6'-beta-hydroxy-methyl-simvastatin-lactone form + Hydrogen Peroxide + Nicotinamide Adenine Dinucleotide Phosphate in the endoplasmic_reticulum. Oxidation of 6-exomethylene simvastatin to 6-beta-hydroxy methyl simvastatin, encoded by Cyp3a59.
- 6'-exomethylene-simvastatin-lactone form + Water + Proton + Nicotinamide Adenine Dinucleotide Phosphate - Reduced + Oxygen -> 6'-beta-hydroxy-methyl-simvastatin-lactone form + Hydrogen Peroxide + Nicotinamide Adenine Dinucleotide Phosphate in the endoplasmic_reticulum. Oxidation of 6-exomethylene simvastatin to 6-beta-hydroxy methyl simvastatin, encoded by Cyp3a57.
- 6'-exomethylene-simvastatin-lactone form + Water + Proton + Nicotinamide Adenine Dinucleotide Phosphate - Reduced + Oxygen -> 6'-beta-hydroxy-methyl-simvastatin-lactone form + Hydrogen Peroxide + Nicotinamide Adenine Dinucleotide Phosphate in the endoplasmic_reticulum. Oxidation of 6-exomethylene simvastatin to 6-beta-hydroxy methyl simvastatin, encoded by Cyp3a41b.
- 6'-exomethylene-simvastatin-lactone form + Water + Proton + Nicotinamide Adenine Dinucleotide Phosphate - Reduced + Oxygen -> 6'-beta-hydroxy-methyl-simvastatin-lactone form + Hydrogen Peroxide + Nicotinamide Adenine Dinucleotide Phosphate in the endoplasmic_reticulum. Oxidation of 6-exomethylene simvastatin to 6-beta-hydroxy methyl simvastatin, encoded by Cyp3a41a.
- Proton + Nicotinamide Adenine Dinucleotide Phosphate - Reduced + Oxygen + simvastatin lactone form -> 6'-exomethylene-simvastatin-lactone form + 2 Water + Nicotinamide Adenine Dinucleotide Phosphate in the endoplasmic_reticulum. Oxidation of simvastatin to 6-exomethylene lactone form, encoded by Cyp2c38.
- Proton + Nicotinamide Adenine Dinucleotide Phosphate - Reduced + Oxygen + simvastatin lactone form -> 6'-exomethylene-simvastatin-lactone form + 2 Water + Nicotinamide Adenine Dinucleotide Phosphate in the endoplasmic_reticulum. Oxidation of simvastatin to 6-exomethylene lactone form, encoded by Cyp2c29.
- Proton + Nicotinamide Adenine Dinucleotide Phosphate - Reduced + Oxygen + simvastatin lactone form -> 6'-exomethylene-simvastatin-lactone form + 2 Water + Nicotinamide Adenine Dinucleotide Phosphate in the endoplasmic_reticulum. Oxidation of simvastatin to 6-exomethylene lactone form, encoded by Cyp2c39.
- Proton + Nicotinamide Adenine Dinucleotide Phosphate - Reduced + Oxygen + simvastatin lactone form -> 6'-exomethylene-simvastatin-lactone form + 2 Water + Nicotinamide Adenine Dinucleotide Phosphate in the endoplasmic_reticulum. Oxidation of simvastatin to 6-exomethylene lactone form, encoded by Cyp2d22.
- Proton + Nicotinamide Adenine Dinucleotide Phosphate - Reduced + Oxygen + simvastatin lactone form -> 6'-exomethylene-simvastatin-lactone form + 2 Water + Nicotinamide Adenine Dinucleotide Phosphate in the endoplasmic_reticulum. Oxidation of simvastatin to 6-exomethylene lactone form, encoded by Cyp3a13.
- Proton + Nicotinamide Adenine Dinucleotide Phosphate - Reduced + Oxygen + simvastatin lactone form -> 6'-exomethylene-simvastatin-lactone form + 2 Water + Nicotinamide Adenine Dinucleotide Phosphate in the endoplasmic_reticulum. Oxidation of simvastatin to 6-exomethylene lactone form, encoded by Cyp3a16.
- Proton + Nicotinamide Adenine Dinucleotide Phosphate - Reduced + Oxygen + simvastatin lactone form -> 6'-exomethylene-simvastatin-lactone form + 2 Water + Nicotinamide Adenine Dinucleotide Phosphate in the endoplasmic_reticulum. Oxidation of simvastatin to 6-exomethylene lactone form, encoded by Cyp3a44.
- Proton + Nicotinamide Adenine Dinucleotide Phosphate - Reduced + Oxygen + simvastatin lactone form -> 6'-exomethylene-simvastatin-lactone form + 2 Water + Nicotinamide Adenine Dinucleotide Phosphate in the endoplasmic_reticulum. Oxidation of simvastatin to 6-exomethylene lactone form, encoded by Cyp3a11.
- Proton + Nicotinamide Adenine Dinucleotide Phosphate - Reduced + Oxygen + simvastatin lactone form -> 6'-exomethylene-simvastatin-lactone form + 2 Water + Nicotinamide Adenine Dinucleotide Phosphate in the endoplasmic_reticulum. Oxidation of simvastatin to 6-exomethylene lactone form, encoded by Cyp3a59.
- Proton + Nicotinamide Adenine Dinucleotide Phosphate - Reduced + Oxygen + simvastatin lactone form -> 6'-exomethylene-simvastatin-lactone form + 2 Water + Nicotinamide Adenine Dinucleotide Phosphate in the endoplasmic_reticulum. Oxidation of simvastatin to 6-exomethylene lactone form, encoded by Cyp3a57.
- Proton + Nicotinamide Adenine Dinucleotide Phosphate - Reduced + Oxygen + simvastatin lactone form -> 6'-exomethylene-simvastatin-lactone form + 2 Water + Nicotinamide Adenine Dinucleotide Phosphate in the endoplasmic_reticulum. Oxidation of simvastatin to 6-exomethylene lactone form, encoded by Cyp3a41b.
- Proton + Nicotinamide Adenine Dinucleotide Phosphate - Reduced + Oxygen + simvastatin lactone form -> 6'-exomethylene-simvastatin-lactone form + 2 Water + Nicotinamide Adenine Dinucleotide Phosphate in the endoplasmic_reticulum. Oxidation of simvastatin to 6-exomethylene lactone form, encoded by Cyp3a41a.
- simvastatin lactone form [endoplasmic_reticulum] -> simvastatin lactone form [cytoplasm]. SMVitr (reversible), no gene assigned.
- Adenosine Triphosphate [cytoplasm] + Water [cytoplasm] + simvastatin lactone form [cytoplasm] -> Adenosine Diphosphate [cytoplasm] + Proton [cytoplasm] + Orthophosphate [cytoplasm] + simvastatin lactone form [extracellular]. Efflux of simvastatin by P-gp from the enterocytes into lumen, encoded by Abcb1b.
- simvastatin lactone form [extracellular] -> simvastatin lactone form [cytoplasm]. Uptake of simvastatin by enterocytes, no gene assigned.
- simvastatin lactone form [cytoplasm] -> simvastatin lactone form [extracellular]. Uptake of simvastatin by enterocytes (reversible), no gene assigned.
- simvastatin dihydroxy acid form + Uridine-5'-Diphosphate-Glucuronate -> simvastatin-acyl-glucuronide + Uridine Diphosphate in the endoplasmic_reticulum. Glucuronidation of the open acid form of simvastatin, encoded by Ugt1a1.
- Water + simvastatin-acyl-glucuronide -> D-Glucuronate + Proton + simvastatin dihydroxy acid form in the endoplasmic_reticulum. Beta-glucuronidation of simvastatin-acyl-glucuronide to simvastatin dihydroxy acid form, encoded by Gusb.
- simvastatin dihydroxy acid form + Uridine-5'-Diphosphate-Glucuronate -> simvastatin-acyl-glucuronide + Uridine Diphosphate in the endoplasmic_reticulum. Glucuronidation of the open acid form of simvastatin, encoded by Ugt1a2.
- simvastatin-acyl-glucuronide -> D-Glucuronate + simvastatin lactone form in the endoplasmic_reticulum. Spontaneous conversion of glucuronide to lactone form of simvastatin, no gene assigned.
- Adenosine Triphosphate [cytoplasm] + Water [cytoplasm] + rosuvastatin [cytoplasm] -> Adenosine Diphosphate [cytoplasm] + Proton [cytoplasm] + Orthophosphate [cytoplasm] + rosuvastatin [extracellular]. Efflux of rosuvastatin by BCRP from the enterocytes into lumen, encoded by Abcg2.
- rosuvastatin [extracellular] -> rosuvastatin [cytoplasm]. Exit of rosuvastatin into hepatic vein (reversible), no gene assigned.
- rosuvastatin [cytoplasm] -> rosuvastatin [endoplasmic_reticulum]. RSVitr, no gene assigned.
- rosuvastatin + 2 Uridine-5'-Diphosphate-Glucuronate -> rosuvastatin-glucuronide + 2 Uridine Diphosphate in the endoplasmic_reticulum. Glucuronidation of rosuvastatin in hepatocytes, no gene assigned.
- rosuvastatin-glucuronide -> 2 D-Glucuronate + rosuvastatin-5S-lactone in the endoplasmic_reticulum. Spontaneous conversion to rosuvastatin-5S-lactone in hepatocytes, no gene assigned.
- rosuvastatin-5S-lactone [endoplasmic_reticulum] -> rosuvastatin-5S-lactone [cytoplasm]. RSVLACitr (reversible), no gene assigned.
- rosuvastatin-5S-lactone [cytoplasm] -> rosuvastatin-5S-lactone [endoplasmic_reticulum]. RSVLACitr, no gene assigned.
- Adenosine Triphosphate [cytoplasm] + Water [cytoplasm] + rosuvastatin-5S-lactone [cytoplasm] -> Adenosine Diphosphate [cytoplasm] + Proton [cytoplasm] + Orthophosphate [cytoplasm] + rosuvastatin-5S-lactone [extracellular]. Efflux of rosuvastatin-5S-lactone into bile, encoded by Abcg2.
- 2 Water + rosuvastatin-5S-lactone -> 2 Proton + rosuvastatin in the cytoplasm. Conversion of lactone to open acid form of rosuvastatin, encoded by Pon3.
- rosuvastatin [cytoplasm] -> rosuvastatin [extracellular]. Exit of rosuvastatin into hepatic vein, no gene assigned.
- 2 Water + rosuvastatin-glucuronide -> 2 D-Glucuronate + 2 Proton + rosuvastatin in the endoplasmic_reticulum. Beta-glucuronidase of rosuvastatin-glucuronide in hepatocytes, no gene assigned.
- rosuvastatin [endoplasmic_reticulum] -> rosuvastatin [cytoplasm]. RSVitr (reversible), no gene assigned.
- pravastatin -> 3-alpha-iso-pravastatin in the cytoplasm. Isomerization of pravastatin to 3-alpha-iso-pravastatin in hepatocytes, no gene assigned.
- pravastatin -> 6-epipravastatin in the cytoplasm. Isomerization of pravastatin to 6-epi-pravastatin in hepatocytes, no gene assigned.
- Adenosine Triphosphate [cytoplasm] + Water [cytoplasm] + pravastatin [cytoplasm] -> Adenosine Diphosphate [cytoplasm] + Proton [cytoplasm] + Orthophosphate [cytoplasm] + pravastatin [extracellular]. Pravastatin efflux into lumen for excretion into feces, encoded by Abcc2.
- Proton [extracellular] + pravastatin [extracellular] -> Proton [cytoplasm] + pravastatin [cytoplasm]. Uptake of pravastatin by enterocytes via proton coupled mechanism, no gene assigned.
- Adenosine Triphosphate [cytoplasm] + Water [cytoplasm] + pravastatin [cytoplasm] -> Adenosine Diphosphate [cytoplasm] + Proton [cytoplasm] + Orthophosphate [cytoplasm] + pravastatin [extracellular]. Pravastatin efflux into lumen for excretion into feces, encoded by Abcg2.
- pravastatin [extracellular] -> pravastatin [cytoplasm]. Pravastatin exit into portal blood (reversible), no gene assigned.
- Proton [cytoplasm] + pravastatin [cytoplasm] -> Proton [extracellular] + pravastatin [extracellular]. Uptake of pravastatin by enterocytes via proton coupled mechanism (reversible), no gene assigned.
- pravastatin [cytoplasm] -> pravastatin [endoplasmic_reticulum]. PVSitr, no gene assigned.
- Proton + 2 Nicotinamide Adenine Dinucleotide Phosphate - Reduced + 2 Oxygen + pravastatin -> 3'-alpha,5'beta-dihydroxy-pravastatin / 3'-alpha5'beta6'beta-trihydroxy pravastatin + 2 Water + 2 Nicotinamide Adenine Dinucleotide Phosphate in the endoplasmic_reticulum. Conversion of pravastatin to 3-alpha-5-beta-dihydroxy pravastatin in entercoytes, encoded by Cyp3a25.
- Proton + 2 Nicotinamide Adenine Dinucleotide Phosphate - Reduced + 2 Oxygen + pravastatin -> 3'-alpha,5'beta-dihydroxy-pravastatin / 3'-alpha5'beta6'beta-trihydroxy pravastatin + 2 Water + 2 Nicotinamide Adenine Dinucleotide Phosphate in the endoplasmic_reticulum. Conversion of pravastatin to 3-alpha-5-beta-dihydroxy pravastatin in entercoytes, encoded by Cyp3a13.
- Proton + 2 Nicotinamide Adenine Dinucleotide Phosphate - Reduced + 2 Oxygen + pravastatin -> 3'-alpha,5'beta-dihydroxy-pravastatin / 3'-alpha5'beta6'beta-trihydroxy pravastatin + 2 Water + 2 Nicotinamide Adenine Dinucleotide Phosphate in the endoplasmic_reticulum. Conversion of pravastatin to 3-alpha-5-beta-dihydroxy pravastatin in entercoytes, encoded by Cyp3a16.
- Proton + 2 Nicotinamide Adenine Dinucleotide Phosphate - Reduced + 2 Oxygen + pravastatin -> 3'-alpha,5'beta-dihydroxy-pravastatin / 3'-alpha5'beta6'beta-trihydroxy pravastatin + 2 Water + 2 Nicotinamide Adenine Dinucleotide Phosphate in the endoplasmic_reticulum. Conversion of pravastatin to 3-alpha-5-beta-dihydroxy pravastatin in entercoytes, encoded by Cyp3a44.
- Proton + 2 Nicotinamide Adenine Dinucleotide Phosphate - Reduced + 2 Oxygen + pravastatin -> 3'-alpha,5'beta-dihydroxy-pravastatin / 3'-alpha5'beta6'beta-trihydroxy pravastatin + 2 Water + 2 Nicotinamide Adenine Dinucleotide Phosphate in the endoplasmic_reticulum. Conversion of pravastatin to 3-alpha-5-beta-dihydroxy pravastatin in entercoytes, encoded by Cyp3a11.
- Proton + 2 Nicotinamide Adenine Dinucleotide Phosphate - Reduced + 2 Oxygen + pravastatin -> 3'-alpha,5'beta-dihydroxy-pravastatin / 3'-alpha5'beta6'beta-trihydroxy pravastatin + 2 Water + 2 Nicotinamide Adenine Dinucleotide Phosphate in the endoplasmic_reticulum. Conversion of pravastatin to 3-alpha-5-beta-dihydroxy pravastatin in entercoytes, encoded by Cyp3a59.
- Proton + 2 Nicotinamide Adenine Dinucleotide Phosphate - Reduced + 2 Oxygen + pravastatin -> 3'-alpha,5'beta-dihydroxy-pravastatin / 3'-alpha5'beta6'beta-trihydroxy pravastatin + 2 Water + 2 Nicotinamide Adenine Dinucleotide Phosphate in the endoplasmic_reticulum. Conversion of pravastatin to 3-alpha-5-beta-dihydroxy pravastatin in entercoytes, encoded by Cyp3a57.
- Proton + 2 Nicotinamide Adenine Dinucleotide Phosphate - Reduced + 2 Oxygen + pravastatin -> 3'-alpha,5'beta-dihydroxy-pravastatin / 3'-alpha5'beta6'beta-trihydroxy pravastatin + 2 Water + 2 Nicotinamide Adenine Dinucleotide Phosphate in the endoplasmic_reticulum. Conversion of pravastatin to 3-alpha-5-beta-dihydroxy pravastatin in entercoytes, encoded by Cyp3a41b.
- Proton + Nicotinamide Adenine Dinucleotide Phosphate - Reduced + Oxygen + pravastatin -> 3'-S-hydroxy-pravastatin + Water + Nicotinamide Adenine Dinucleotide Phosphate in the endoplasmic_reticulum. Oxidation of pravastatin to 3-hydroxy pravastatin in hepatocytes, encoded by Cyp3a25.
- Proton + Nicotinamide Adenine Dinucleotide Phosphate - Reduced + Oxygen + pravastatin -> 3'-S-hydroxy-pravastatin + Water + Nicotinamide Adenine Dinucleotide Phosphate in the endoplasmic_reticulum. Oxidation of pravastatin to 3-hydroxy pravastatin in hepatocytes, encoded by Cyp4f18.
- Proton + Nicotinamide Adenine Dinucleotide Phosphate - Reduced + Oxygen + pravastatin -> 3'-S-hydroxy-pravastatin + Water + Nicotinamide Adenine Dinucleotide Phosphate in the endoplasmic_reticulum. Oxidation of pravastatin to 3-hydroxy pravastatin in hepatocytes, encoded by Cyp3a13.
- Proton + Nicotinamide Adenine Dinucleotide Phosphate - Reduced + Oxygen + pravastatin -> 3'-S-hydroxy-pravastatin + Water + Nicotinamide Adenine Dinucleotide Phosphate in the endoplasmic_reticulum. Oxidation of pravastatin to 3-hydroxy pravastatin in hepatocytes, encoded by Cyp3a16.
- Proton + Nicotinamide Adenine Dinucleotide Phosphate - Reduced + Oxygen + pravastatin -> 3'-S-hydroxy-pravastatin + Water + Nicotinamide Adenine Dinucleotide Phosphate in the endoplasmic_reticulum. Oxidation of pravastatin to 3-hydroxy pravastatin in hepatocytes, encoded by Cyp3a44.
- Proton + Nicotinamide Adenine Dinucleotide Phosphate - Reduced + Oxygen + pravastatin -> 3'-S-hydroxy-pravastatin + Water + Nicotinamide Adenine Dinucleotide Phosphate in the endoplasmic_reticulum. Oxidation of pravastatin to 3-hydroxy pravastatin in hepatocytes, encoded by Cyp3a11.
- Proton + Nicotinamide Adenine Dinucleotide Phosphate - Reduced + Oxygen + pravastatin -> 3'-S-hydroxy-pravastatin + Water + Nicotinamide Adenine Dinucleotide Phosphate in the endoplasmic_reticulum. Oxidation of pravastatin to 3-hydroxy pravastatin in hepatocytes, encoded by Cyp3a59.
- Proton + Nicotinamide Adenine Dinucleotide Phosphate - Reduced + Oxygen + pravastatin -> 3'-S-hydroxy-pravastatin + Water + Nicotinamide Adenine Dinucleotide Phosphate in the endoplasmic_reticulum. Oxidation of pravastatin to 3-hydroxy pravastatin in hepatocytes, encoded by Cyp3a57.
- Proton + Nicotinamide Adenine Dinucleotide Phosphate - Reduced + Oxygen + pravastatin -> 3'-S-hydroxy-pravastatin + Water + Nicotinamide Adenine Dinucleotide Phosphate in the endoplasmic_reticulum. Oxidation of pravastatin to 3-hydroxy pravastatin in hepatocytes, encoded by Cyp3a41b.
- Proton + Nicotinamide Adenine Dinucleotide Phosphate - Reduced + Oxygen + pravastatin -> 3'-S-hydroxy-pravastatin + Water + Nicotinamide Adenine Dinucleotide Phosphate in the endoplasmic_reticulum. Oxidation of pravastatin to 3-hydroxy pravastatin in hepatocytes, encoded by Cyp4f13.
- pravastatin + Uridine-5'-Diphosphate-Glucuronate -> Proton + pravastatin glucuronide + Uridine Diphosphate in the endoplasmic_reticulum. Glucuronidation of pravastatin in hepatocytes, no gene assigned.
- pravastatin glucuronide [endoplasmic_reticulum] -> pravastatin glucuronide [cytoplasm]. PVSGLUCitr, no gene assigned.
- pravastatin glucuronide [cytoplasm] -> pravastatin glucuronide [endoplasmic_reticulum]. PVSGLUCitr (reversible), no gene assigned.
- Adenosine Triphosphate [cytoplasm] + Water [cytoplasm] + pravastatin glucuronide [cytoplasm] -> Adenosine Diphosphate [cytoplasm] + Proton [cytoplasm] + Orthophosphate [cytoplasm] + pravastatin glucuronide [extracellular]. Efflux of pravastatin glucuronide into bile, encoded by Abcc2.
- pravastatin glucuronide [extracellular] -> pravastatin glucuronide [cytoplasm]. Exit of pravastatin glucuronide into hepatic vein (reversible), no gene assigned.
- Adenosine Triphosphate [cytoplasm] + Water [cytoplasm] + pravastatin glucuronide [cytoplasm] -> Adenosine Diphosphate [cytoplasm] + Proton [cytoplasm] + Orthophosphate [cytoplasm] + pravastatin glucuronide [extracellular]. Efflux of pravastatin glucuronide into bile, encoded by Abcg2.
- Adenosine Triphosphate [cytoplasm] + Water [cytoplasm] + pravastatin glucuronide [cytoplasm] -> Adenosine Diphosphate [cytoplasm] + Proton [cytoplasm] + Orthophosphate [cytoplasm] + pravastatin glucuronide [extracellular]. Efflux of pravastatin glucuronide into bile, encoded by Abcb11.
- pravastatin glucuronide [cytoplasm] -> pravastatin glucuronide [extracellular]. Exit of pravastatin glucuronide into hepatic vein, no gene assigned.
- pravastatin [endoplasmic_reticulum] -> pravastatin [cytoplasm]. PVSitr (reversible), no gene assigned.
- pravastatin [cytoplasm] -> pravastatin [extracellular]. Pravastatin exit into portal blood, no gene assigned.
- 2 Proton + 2 Nicotinamide Adenine Dinucleotide Phosphate - Reduced + 2 Oxygen + pravastatin -> Hydrogen Peroxide + 2 Nicotinamide Adenine Dinucleotide Phosphate + triol metabolite of pravastatin in the endoplasmic_reticulum. Formation of triol metabolite of pravastatin in hepatocytes, encoded by Cyp3a25.
- Proton + Nicotinamide Adenine Dinucleotide Phosphate - Reduced + Oxygen + triol metabolite of pravastatin -> 3-keto-5,6,-dihydroxy-pravastatin + 2 Water + Nicotinamide Adenine Dinucleotide Phosphate in the endoplasmic_reticulum. Oxidation of triol metabolite to 3-keto-5,6,-dihydroxy-pravastatin in hepatocytes, encoded by Cyp3a25.
- 3-keto-5,6,-dihydroxy-pravastatin [endoplasmic_reticulum] -> 3-keto-5,6,-dihydroxy-pravastatin [cytoplasm]. 56DHPVSitr, no gene assigned.
- 3-keto-5,6,-dihydroxy-pravastatin [cytoplasm] -> 3-keto-5,6,-dihydroxy-pravastatin [endoplasmic_reticulum]. 56DHPVSitr (reversible), no gene assigned.
- 3-keto-5,6,-dihydroxy-pravastatin [cytoplasm] + Adenosine Triphosphate [cytoplasm] + Water [cytoplasm] -> 3-keto-5,6,-dihydroxy-pravastatin [extracellular] + Adenosine Diphosphate [cytoplasm] + Proton [cytoplasm] + Orthophosphate [cytoplasm]. Efflux of 3-keto-5,6,-dihydroxy-pravastatin into bile, encoded by Abcc2.
- 3-keto-5,6,-dihydroxy-pravastatin [extracellular] -> 3-keto-5,6,-dihydroxy-pravastatin [cytoplasm]. Exit of 3-keto-5,6,-dihydroxy-pravastatin into hepatic vein (reversible), no gene assigned.
- 3-keto-5,6,-dihydroxy-pravastatin [cytoplasm] + Adenosine Triphosphate [cytoplasm] + Water [cytoplasm] -> 3-keto-5,6,-dihydroxy-pravastatin [extracellular] + Adenosine Diphosphate [cytoplasm] + Proton [cytoplasm] + Orthophosphate [cytoplasm]. Efflux of 3-keto-5,6,-dihydroxy-pravastatin into bile, encoded by Abcg2.
- 3-keto-5,6,-dihydroxy-pravastatin [cytoplasm] + Adenosine Triphosphate [cytoplasm] + Water [cytoplasm] -> 3-keto-5,6,-dihydroxy-pravastatin [extracellular] + Adenosine Diphosphate [cytoplasm] + Proton [cytoplasm] + Orthophosphate [cytoplasm]. Efflux of 3-keto-5,6,-dihydroxy-pravastatin into bile, encoded by Abcb11.
- 3-keto-5,6,-dihydroxy-pravastatin [cytoplasm] -> 3-keto-5,6,-dihydroxy-pravastatin [extracellular]. Exit of 3-keto-5,6,-dihydroxy-pravastatin into hepatic vein, no gene assigned.
- Proton + Nicotinamide Adenine Dinucleotide Phosphate - Reduced + Oxygen + triol metabolite of pravastatin -> 3-keto-5,6,-dihydroxy-pravastatin + 2 Water + Nicotinamide Adenine Dinucleotide Phosphate in the endoplasmic_reticulum. Oxidation of triol metabolite to 3-keto-5,6,-dihydroxy-pravastatin in hepatocytes, encoded by Cyp3a13.
- Proton + Nicotinamide Adenine Dinucleotide Phosphate - Reduced + Oxygen + triol metabolite of pravastatin -> 3-keto-5,6,-dihydroxy-pravastatin + 2 Water + Nicotinamide Adenine Dinucleotide Phosphate in the endoplasmic_reticulum. Oxidation of triol metabolite to 3-keto-5,6,-dihydroxy-pravastatin in hepatocytes, encoded by Cyp3a16.
- Proton + Nicotinamide Adenine Dinucleotide Phosphate - Reduced + Oxygen + triol metabolite of pravastatin -> 3-keto-5,6,-dihydroxy-pravastatin + 2 Water + Nicotinamide Adenine Dinucleotide Phosphate in the endoplasmic_reticulum. Oxidation of triol metabolite to 3-keto-5,6,-dihydroxy-pravastatin in hepatocytes, encoded by Cyp3a44.
- Proton + Nicotinamide Adenine Dinucleotide Phosphate - Reduced + Oxygen + triol metabolite of pravastatin -> 3-keto-5,6,-dihydroxy-pravastatin + 2 Water + Nicotinamide Adenine Dinucleotide Phosphate in the endoplasmic_reticulum. Oxidation of triol metabolite to 3-keto-5,6,-dihydroxy-pravastatin in hepatocytes, encoded by Cyp3a11.
- Proton + Nicotinamide Adenine Dinucleotide Phosphate - Reduced + Oxygen + triol metabolite of pravastatin -> 3-keto-5,6,-dihydroxy-pravastatin + 2 Water + Nicotinamide Adenine Dinucleotide Phosphate in the endoplasmic_reticulum. Oxidation of triol metabolite to 3-keto-5,6,-dihydroxy-pravastatin in hepatocytes, encoded by Cyp3a59.
- Proton + Nicotinamide Adenine Dinucleotide Phosphate - Reduced + Oxygen + triol metabolite of pravastatin -> 3-keto-5,6,-dihydroxy-pravastatin + 2 Water + Nicotinamide Adenine Dinucleotide Phosphate in the endoplasmic_reticulum. Oxidation of triol metabolite to 3-keto-5,6,-dihydroxy-pravastatin in hepatocytes, encoded by Cyp3a57.
- Proton + Nicotinamide Adenine Dinucleotide Phosphate - Reduced + Oxygen + triol metabolite of pravastatin -> 3-keto-5,6,-dihydroxy-pravastatin + 2 Water + Nicotinamide Adenine Dinucleotide Phosphate in the endoplasmic_reticulum. Oxidation of triol metabolite to 3-keto-5,6,-dihydroxy-pravastatin in hepatocytes, encoded by Cyp3a41b.
- triol metabolite of pravastatin [endoplasmic_reticulum] -> triol metabolite of pravastatin [cytoplasm]. TRIPVSitr, no gene assigned.
- triol metabolite of pravastatin [cytoplasm] -> triol metabolite of pravastatin [endoplasmic_reticulum]. TRIPVSitr (reversible), no gene assigned.
- Adenosine Triphosphate [cytoplasm] + Water [cytoplasm] + triol metabolite of pravastatin [cytoplasm] -> Adenosine Diphosphate [cytoplasm] + Proton [cytoplasm] + Orthophosphate [cytoplasm] + triol metabolite of pravastatin [extracellular]. Efflux of triol metabolite of pravastatin into bile, encoded by Abcc2.
- triol metabolite of pravastatin [extracellular] -> triol metabolite of pravastatin [cytoplasm]. Exit of triol metabolite of pravastatin into hepatic vein (reversible), no gene assigned.
- Adenosine Triphosphate [cytoplasm] + Water [cytoplasm] + triol metabolite of pravastatin [cytoplasm] -> Adenosine Diphosphate [cytoplasm] + Proton [cytoplasm] + Orthophosphate [cytoplasm] + triol metabolite of pravastatin [extracellular]. Efflux of triol metabolite of pravastatin into bile, encoded by Abcg2.
- Adenosine Triphosphate [cytoplasm] + Water [cytoplasm] + triol metabolite of pravastatin [cytoplasm] -> Adenosine Diphosphate [cytoplasm] + Proton [cytoplasm] + Orthophosphate [cytoplasm] + triol metabolite of pravastatin [extracellular]. Efflux of triol metabolite of pravastatin into bile, encoded by Abcb11.